Cardiolipin Biosynthesis CL(i-12:0/a-15:0/a-17:0/i-13:0) (SMP0049828, PW050736)

Organism: Homo sapiens
Category: Disease

Description:
Cardiolipin (CL) is an important component of the inner mitochondrial membrane where it constitutes about 20% of the total lipid composition. It is essential for the optimal function of numerous enzymes that are involved in mitochondrial energy metabolism. (Wikipedia) Cardiolipin biosynthesis occurs mainly in the mitochondria, but there also exists an alternative synthesis route for CDP-diacylglycerol that takes place in the endoplasmic reticulum. This second route may supplement this pathway. All membrane-localized enzymes are coloured dark green in the image. First, dihydroxyacetone phosphate (or glycerone phosphate) from glycolysis is used by the cytosolic enzyme glycerol-3-phosphate dehydrogenase [NAD(+)] to synthesize sn-glycerol 3-phosphate. Second, the mitochondrial outer membrane enzyme glycerol-3-phosphate acyltransferase esterifies an acyl-group to the sn-1 position of sn-glycerol 3-phosphate to form 1-acyl-sn-glycerol 3-phosphate (lysophosphatidic acid or LPA). Third, the enzyme 1-acyl-sn-glycerol-3-phosphate acyltransferase converts LPA into phosphatidic acid (PA or 1,2-diacyl-sn-glycerol 3-phosphate) by esterifying an acyl-group to the sn-2 position of the glycerol backbone. PA is then transferred to the inner mitochondrial membrane to continue cardiolipin synthesis. Fourth, magnesium-dependent phosphatidate cytidylyltransferase catalyzes the conversion of PA into CDP-diacylglycerol. Fifth, CDP-diacylglycerol--glycerol-3-phosphate 3-phosphatidyltransferase synthesizes phosphatidylglycerophosphate (PGP). Sixth, phosphatidylglycerophosphatase and protein-tyrosine phosphatase dephosphorylates PGP to form phosphatidylglycerol (PG). Last, cardiolipin synthase catalyzes the synthesis of cardiolipin by transferring a phosphatidyl group from a second CDP-diacylglycerol to PG. It requires a divalent metal cation cofactor. Newly synthesized cardiolipins undergo remodeling, a process carried out by the enzyme tafazzin. A mutated tafazzin gene disrupts this post-synthetic remodeling and causes Barth syndrome (BTHS), an X-linked human disease (PMID: 16973164). BTHS patients seem to lack acyl specificity and consequently, many potential cardiolipin species can exist (PMID: 16226238).

Proteins:
Phosphatidate cytidylyltransferase 2 (CDS2, O95674); Cardiolipin synthase (CRLS1, Q9UJA2); CDP-diacylglycerol--glycerol-3-phosphate 3-phosphatidyltransferase, mitochondrial (PGS1, Q32NB8); Glycerol-3-phosphate acyltransferase 1, mitochondrial (GPAM, Q9HCL2); Glycerol-3-phosphate dehydrogenase [NAD(+)], cytoplasmic (GPD1, P21695); Phosphatidylglycerophosphatase and protein-tyrosine phosphatase 1 (PTPMT1, Q8WUK0); 1-acyl-sn-glycerol-3-phosphate acyltransferase epsilon (AGPAT5, Q9NUQ2)

Metabolites:
Anteisopentadecanoyl-CoA; CDP-DG(a-17:0/i-13:0); CDP-DG(i-12:0/a-15:0); CL(i-12:0/a-15:0/a-17:0/i-13:0); Coenzyme A; Cytidine monophosphate; Cytidine triphosphate; Dihydroxyacetone phosphate; Glycerol 3-phosphate; Hydrogen Ion; Isododecanoyl-CoA; LPA(i-12:0/0:0); NAD; NADH; PA(i-12:0/a-15:0); PG(i-12:0/a-15:0); PGP(i-12:0/a-15:0); Phosphate; Pyrophosphate; Water

Reactions and transport:
1. NADH + Dihydroxyacetone phosphate + Hydrogen Ion => NAD + Glycerol 3-phosphate; catalyst: Glycerol-3-phosphate dehydrogenase [NAD(+)], cytoplasmic (GPD1)
2. Isododecanoyl-CoA + Glycerol 3-phosphate => Coenzyme A + LPA(i-12:0/0:0); catalyst: Glycerol-3-phosphate acyltransferase 1, mitochondrial (GPAM)
3. LPA(i-12:0/0:0) + Anteisopentadecanoyl-CoA => Coenzyme A + PA(i-12:0/a-15:0); catalyst: 1-acyl-sn-glycerol-3-phosphate acyltransferase epsilon (AGPAT5)
4. Cytidine triphosphate + PA(i-12:0/a-15:0) => CDP-DG(i-12:0/a-15:0) + Pyrophosphate; catalyst: Phosphatidate cytidylyltransferase 2 (CDS2); EC 2.7.7.41
5. CDP-DG(i-12:0/a-15:0) + Glycerol 3-phosphate => Cytidine monophosphate + PGP(i-12:0/a-15:0); catalyst: CDP-diacylglycerol--glycerol-3-phosphate 3-phosphatidyltransferase, mitochondrial (PGS1); EC 2.7.8.5
6. Water + PGP(i-12:0/a-15:0) => PG(i-12:0/a-15:0) + Phosphate; catalyst: Phosphatidylglycerophosphatase and protein-tyrosine phosphatase 1 (PTPMT1)
7. PG(i-12:0/a-15:0) + CDP-DG(a-17:0/i-13:0) => CL(i-12:0/a-15:0/a-17:0/i-13:0) + Cytidine monophosphate; catalyst: Cardiolipin synthase (CRLS1)

Linked pathways:
Glycolysis via Dihydroxyacetone phosphate

References:
PMID 16678169, PMID 21173190, PMID 22409430, PMID 18238778, PMID 16460752, PMID 24549054, PMID 7772607, PMID 14702039, PMID 17974005